One subsystem of Path2Models BMID000000142514, a genome-scale metabolic model of Corynebacterium pseudotuberculosis 267: 6 reactions and 8 genes.
The model assigns no subsystems; reactions are grouped by the KEGG pathway of their KEGG reaction, so a group may be only a fragment of its pathway. Arrows are two-way because the pipeline did not curate directions.

reaction | equation | compartment | EC | gene rule | PMID
ATP:D-glucose 6-phosphotransferase | H(+) + beta-D-glucose 6-phosphate(2-) + ADP <=> ATP + D-glucopyranose | intracellular | 2.7.1.1, 2.7.1.2 | Cp267_1474 or Cp267_2139 | -
1D-myo-inositol-3-phosphate lyase (isomerizing) | beta-D-glucose 6-phosphate(2-) <=> 1D-myo-inositol 3-phosphate(2-) | intracellular | 5.5.1.4 | Cp267_0075 | -
1D-myo-Inositol 3-phosphate phosphohydrolase | H2O + 1D-myo-inositol 3-phosphate(2-) <=> myo-inositol + phosphate | intracellular | 3.1.3.25 | Cp267_1261 or Cp267_1410 | -
dTDPglucose 4,6-hydro-lyase | H2O + dTDP-4-dehydro-6-deoxy-alpha-D-glucose <=> dTDP-alpha-D-glucose | intracellular | 4.2.1.46 | Cp267_0248 | -
dTTP:alpha-D-glucose-1-phosphate thymidylyltransferase | H(+) + diphosphate(3-) + dTDP-alpha-D-glucose <=> H(+) + dTTP(3-) + alpha-D-glucose 1-phosphate(2-) | intracellular | 2.7.7.24, 2.7.7.33 | Cp267_0246 | -
alpha-D-Glucose 1-phosphate 1,6-phosphomutase | beta-D-glucose 6-phosphate(2-) <=> alpha-D-glucose 1-phosphate(2-) | intracellular | 5.4.2.2, 5.4.2.5 | Cp267_1758 | -

Genes: Cp267_1474, Cp267_2139, Cp267_1261, Cp267_1410, Cp267_0075, Cp267_0248, Cp267_0246, Cp267_1758

Subsystem: Streptomycin biosynthesis